Cardiolipin Biosynthesis CL(i-14:0/a-13:0/i-18:0/i-12:0) (SMP0061053, PW062004)

Organism: Homo sapiens
Category: Disease

Reactions:
1. NADH + Dihydroxyacetone phosphate + Hydrogen Ion => NAD + Glycerol 3-phosphate; catalysed by Glycerol-3-phosphate dehydrogenase [NAD(+)], cytoplasmic (GPD1)
2. Isotetradecanoyl-CoA + Glycerol 3-phosphate => Coenzyme A + LPA(i-14:0/0:0); catalysed by Glycerol-3-phosphate acyltransferase 1, mitochondrial (GPAM)
3. LPA(i-14:0/0:0) + Anteisotridecanoyl-CoA => Coenzyme A + PA(i-14:0/a-13:0); catalysed by 1-acyl-sn-glycerol-3-phosphate acyltransferase epsilon (AGPAT5)
4. Cytidine triphosphate + PA(i-14:0/a-13:0) => CDP-DG(i-14:0/a-13:0) + Pyrophosphate; catalysed by Phosphatidate cytidylyltransferase 2 (CDS2); EC 2.7.7.41
5. CDP-DG(i-14:0/a-13:0) + Glycerol 3-phosphate => Cytidine monophosphate + PGP(i-14:0/a-13:0); catalysed by CDP-diacylglycerol--glycerol-3-phosphate 3-phosphatidyltransferase, mitochondrial (PGS1); EC 2.7.8.5
6. Water + PGP(i-14:0/a-13:0) => PG(i-14:0/a-13:0) + Phosphate; catalysed by Phosphatidylglycerophosphatase and protein-tyrosine phosphatase 1 (PTPMT1)
7. CDP-DG(i-18:0/i-12:0) + PG(i-14:0/a-13:0) => Cytidine monophosphate + CL(i-14:0/a-13:0/i-18:0/i-12:0); catalysed by Cardiolipin synthase (CRLS1)

Linked pathways:
Glycolysis via Dihydroxyacetone phosphate

Proteins:
Phosphatidate cytidylyltransferase 2 (CDS2, O95674); Cardiolipin synthase (CRLS1, Q9UJA2); CDP-diacylglycerol--glycerol-3-phosphate 3-phosphatidyltransferase, mitochondrial (PGS1, Q32NB8); Glycerol-3-phosphate acyltransferase 1, mitochondrial (GPAM, Q9HCL2); Glycerol-3-phosphate dehydrogenase [NAD(+)], cytoplasmic (GPD1, P21695); Phosphatidylglycerophosphatase and protein-tyrosine phosphatase 1 (PTPMT1, Q8WUK0); 1-acyl-sn-glycerol-3-phosphate acyltransferase epsilon (AGPAT5, Q9NUQ2)

Metabolites:
Anteisotridecanoyl-CoA; CDP-DG(i-14:0/a-13:0); CDP-DG(i-18:0/i-12:0); CL(i-14:0/a-13:0/i-18:0/i-12:0); Coenzyme A; Cytidine monophosphate; Cytidine triphosphate; Dihydroxyacetone phosphate; Glycerol 3-phosphate; Hydrogen Ion; Isotetradecanoyl-CoA; LPA(i-14:0/0:0); NAD; NADH; PA(i-14:0/a-13:0); PG(i-14:0/a-13:0); PGP(i-14:0/a-13:0); Phosphate; Pyrophosphate; Water

Summary:
Cardiolipin (CL) is an important component of the inner mitochondrial membrane where it constitutes about 20% of the total lipid composition. It is essential for the optimal function of numerous enzymes that are involved in mitochondrial energy metabolism. (Wikipedia) Cardiolipin biosynthesis occurs mainly in the mitochondria, but there also exists an alternative synthesis route for CDP-diacylglycerol that takes place in the endoplasmic reticulum. This second route may supplement this pathway. All membrane-localized enzymes are coloured dark green in the image. First, dihydroxyacetone phosphate (or glycerone phosphate) from glycolysis is used by the cytosolic enzyme glycerol-3-phosphate dehydrogenase [NAD(+)] to synthesize sn-glycerol 3-phosphate. Second, the mitochondrial outer membrane enzyme glycerol-3-phosphate acyltransferase esterifies an acyl-group to the sn-1 position of sn-glycerol 3-phosphate to form 1-acyl-sn-glycerol 3-phosphate (lysophosphatidic acid or LPA). Third, the enzyme 1-acyl-sn-glycerol-3-phosphate acyltransferase converts LPA into phosphatidic acid (PA or 1,2-diacyl-sn-glycerol 3-phosphate) by esterifying an acyl-group to the sn-2 position of the glycerol backbone. PA is then transferred to the inner mitochondrial membrane to continue cardiolipin synthesis. Fourth, magnesium-dependent phosphatidate cytidylyltransferase catalyzes the conversion of PA into CDP-diacylglycerol. Fifth, CDP-diacylglycerol--glycerol-3-phosphate 3-phosphatidyltransferase synthesizes phosphatidylglycerophosphate (PGP). Sixth, phosphatidylglycerophosphatase and protein-tyrosine phosphatase dephosphorylates PGP to form phosphatidylglycerol (PG). Last, cardiolipin synthase catalyzes the synthesis of cardiolipin by transferring a phosphatidyl group from a second CDP-diacylglycerol to PG. It requires a divalent metal cation cofactor. Newly synthesized cardiolipins undergo remodeling, a process carried out by the enzyme tafazzin. A mutated tafazzin gene disrupts this post-synthetic remodeling and causes Barth syndrome (BTHS), an X-linked human disease (PMID: 16973164). BTHS patients seem to lack acyl specificity and consequently, many potential cardiolipin species can exist (PMID: 16226238).

References:
PMID 16678169, PMID 21173190, PMID 22409430, PMID 18238778, PMID 16460752, PMID 24549054, PMID 7772607, PMID 14702039, PMID 17974005